# Vitamin B6 metabolism - Streptomyces sp. ID38640
KEGG pathway stid00750
Organism: Streptomyces sp. ID38640 (Prokaryotes > Bacteria > Actinomycetota > Streptomyces)
Derived from the reference map by orthology, which does not show that the pathway is active here.
Only part of this genome's gene assignments is listed here.
Class: Metabolism > Metabolism of cofactors and vitamins

[Reactions]
  2-Oxo-3-hydroxy-4-phosphobutanoate <=> O-Phospho-4-hydroxy-L-threonine. O-Phospho-4-hydroxy-L-threonine + 2-Oxoglutarate <=> 2-Oxo-3-hydroxy-4-phosphobutanoate + L-Glutamate (R05085, EC 2.6.1.52). Catalysed by phosphoserine aminotransferase: serC (G7Z12_14625).
  D-Ribose 5-phosphate + D-Glyceraldehyde 3-phosphate + L-Glutamine => Pyridoxal phosphate. D-Ribose 5-phosphate + D-Glyceraldehyde 3-phosphate + L-Glutamine <=> Pyridoxal phosphate + L-Glutamate + 3 H2O + Orthophosphate (R10089, EC 4.3.3.6). Catalysed by pyridoxal 5'-phosphate synthase pdxS subunit: pdxS (G7Z12_30740); pyridoxal 5'-phosphate synthase pdxT subunit: pdxT (G7Z12_30745).
  O-Phospho-4-hydroxy-L-threonine => 4-Hydroxy-L-threonine. O-Phospho-4-hydroxy-L-threonine + H2O <=> 4-Hydroxy-L-threonine + Orthophosphate (R05086, EC 4.2.3.1). Catalysed by threonine synthase: G7Z12_14885.

[Modules complete in this genome]
  Pyridoxal phosphate biosynthesis, R5P + glyceraldehyde-3P + glutamine => pyridoxal-P (M00916)
